One subsystem of TRUNC_070 (petemeng/metagenomics-best-practices), a genome-scale metabolic model of an organism or community that the file does not name: 15 reactions and 3 genes.

1. 4-hydroxybenzaldehyde:NAD+ oxidoreductase, EC 1.2.1.28
   H2O + NAD + p-Hydroxybenzaldehyde <-> 2 H+ + NADH + 4-Hydroxybenzoate  (cytosol)
   Genes: TRUNC_070__k141_48685_4
   KEGG R01293; MetaNetX MNXR105209

2. Aromatic alcohol:NAD+ oxidoreductase, EC 1.1.1.90
   NAD + Phenylcarbinol <-> H+ + NADH + Benzaldehyde  (cytosol)
   Genes: TRUNC_070__k141_11329_27
   KEGG R01487, R01763; MetaNetX MNXR96362

3. Benzaldehyde:NAD+ oxidoreductase, EC 1.2.1.28
   H2O + NAD + Benzaldehyde <-> 2 H+ + NADH + Benzoate  (cytosol)
   Genes: TRUNC_070__k141_48685_4
   KEGG R01419, R01486; MetaNetX MNXR96365

4. cyclohexanol:NAD+ oxidoreductase, EC 1.1.1.90
   H+ + NADH + Cyclohexanone <-> NAD + Hexalin  (cytosol)
   Genes: TRUNC_070__k141_11329_27
   KEGG R02229; MetaNetX MNXR107392

5. Phenylethylalcohol:NAD+ oxidoreductase, EC 1.1.1.1
   NAD + 2-phenylethanol <-> H+ + NADH + alpha-Tolualdehyde  (cytosol)
   Genes: TRUNC_070__k141_11329_27 or TRUNC_070__k141_2431_24
   KEGG R02611; MetaNetX MNXR95722

6. 4-Hydroxyphenylethanol:NAD+ oxidoreductase, EC 1.1.1.1
   NAD + Tyrosol <-> H+ + NADH + 4-Hydroxyphenylacetaldehyde  (cytosol)
   Genes: TRUNC_070__k141_11329_27 or TRUNC_070__k141_2431_24
   KEGG R04304; MetaNetX MNXR108795

7. p-Cumic alcohol:NAD+ oxidoreductase, EC 1.1.1.90
   NAD + p-Cumic alcohol <-> H+ + NADH + Cuminaldehyde  (cytosol)
   Genes: TRUNC_070__k141_11329_27
   KEGG R05232; MetaNetX MNXR109408

8. 4-Methylbenzyl alcohol:NAD+ oxidoreductase, EC 1.1.1.90
   NAD + 4-Tolylcarbinol <-> H+ + NADH + p-Tolualdehyde  (cytosol)
   Genes: TRUNC_070__k141_11329_27
   KEGG R05282; MetaNetX MNXR95030

9. p-Methylbenzaldehyde:NADP+ oxidoreductase, EC 1.2.1.28
   H2O + NADP + p-Tolualdehyde <-> 2 H+ + NADPH + Toluate  (cytosol)
   KEGG R05289; MetaNetX MNXR109459

10. Benzyl alcohol dehydrogenase, EC 1.1.1.90
   NAD + 3-methylbenzylalcohol <-> H+ + NADH + m-Tolualdehyde  (cytosol)
   Genes: TRUNC_070__k141_11329_27
   KEGG R05347; MetaNetX MNXR94914

11. rxn03935, EC 1.2.1.28
   H2O + NADP + m-Tolualdehyde <-> 2 H+ + NADPH + m-toluate  (cytosol)
   KEGG R05664; MetaNetX MNXR109746

12. Benzaldehyde dehydrogenase, EC 1.2.1.28
   H2O + NAD + m-Tolualdehyde <-> 2 H+ + NADH + m-toluate  (cytosol)
   MetaNetX MNXR94915

13. rxn03650, EC 1.1.1.90
   NAD + 2-Methylbenzyl alcohol <-> H+ + NADH + o-Tolualdehyde  (cytosol)
   Genes: TRUNC_070__k141_11329_27
   KEGG R05348; MetaNetX MNXR109500

14. rxn03934, EC 1.2.1.28
   H2O + NADP + o-Tolualdehyde <-> 2 H+ + NADPH + o-Toluate  (cytosol)
   KEGG R05663; MetaNetX MNXR109745

15. 3-hydroxybenzaldehyde:NAD+ oxidoreductase, EC 1.2.1.28
   H2O + NAD + 3-Hydroxybenzaldehyde <-> 2 H+ + NADH + 3-Hydroxybenzoate  (cytosol)
   Genes: TRUNC_070__k141_48685_4
   KEGG R07667; MetaNetX MNXR111262

Subsystem: 1,3-dimethylbenzene degradation to 3-methylbenzoate